Porphyrin and chlorophyll metabolism in Lacticaseibacillus rhamnosus CASL
Subsystem of Lactobacillus rhamnosus CASL (Tjmoutinho/Lactobacillus), a genome-scale metabolic model of Lacticaseibacillus rhamnosus CASL. It holds 14 reactions and 3 genes.
The model file names no subsystems; reactions are grouped by the subsystem or pathway that their identifiers have in BiGG, VMH, KEGG or MetaCyc, so a group may be only a fragment of its pathway.

1. L-Glutamate:tRNA(Glu) ligase (AMP-forming), EC 6.1.1.17, 6.1.1.24
   ATP + L-Glutamate + tRNA-Glu -> PPi + AMP + H+ + L-Glutamyl-tRNA-Glu  (cytosol)
   Genes: 1078018_._5_._peg_._727

2. Coproporphyrinogen:oxygen oxidoreductase(decarboxylating), EC 1.3.3.3
   O2 + 2 H+ + CoproporphyrinogenIII <-> 2 H2O + 2 CO2 + ProtoporphyrinogenIX  (cytosol)
   Genes: 1078018_._5_._peg_._2261

3. protoheme ferro-lyase (protoporphyrin-forming), EC 4.99.1.1
   Protoporphyrin + Fe2+ <-> Heme + 2 H+  (cytosol)
   Genes: 1078018_._5_._peg_._207

4. Uroporphyrinogen-III carboxy-lyase, EC 4.1.1.37
   4 CO2 + CoproporphyrinogenIII -> 4 H+ + UroporphyrinogenIII  (cytosol)

5. S-Adenosyl-L-methionine:uroporphyrin-III C-methyltransferase, EC 2.1.1.107
   2 S-Adenosyl-L-methionine + UroporphyrinogenIII -> 2 S-Adenosyl-homocysteine + H+ + Precorrin 2  (cytosol)

6. S-Adenosyl-L-methionine:uroporphyrin-III C-methyltransferase, EC 1.3.1.76
   NAD + Precorrin 2 -> NADH + 2 H+ + Sirohydrochlorin  (cytosol)

7. S-Adenosyl-L-methionine:uroporphyrin-III C-methyltransferase, EC 4.99.1.4
   Sirohydrochlorin + Fe2+ -> 2 H+ + Siroheme  (cytosol)

8. ATP:cobinamide Cobeta-adenosyltransferase, EC 2.5.1.17
   ATP + H+ + Cobinamide -> Triphosphate + Adenosyl cobinamide  (cytosol)

9. Adenosyl cobinamide kinase, EC 2.7.1.156
   ATP + Adenosyl cobinamide -> ADP + H+ + Adenosyl cobinamide phosphate  (cytosol)

10. Adenosyl cobinamide phosphate guanyltransferase, EC 2.7.7.62
   GTP + Adenosyl cobinamide phosphate -> PPi + H+ + Adenosylcobinamide-GDP  (cytosol)

11. Adenosylcobalamin 5'-phosphate synthase, EC 2.7.8.26
   alpha-Ribazole + Adenosylcobinamide-GDP -> H+ + GMP + Calomide  (cytosol)

12. Protoporphyrinogen-IX:oxygen oxidoreductase, EC 1.3.3.4
   6 H2O + 2 Protoporphyrin -> 3 O2 + 2 ProtoporphyrinogenIX  (cytosol)

13. Nicotinate-nucleotide:dimethylbenzimidazole phospho-D-ribosyltransferase, EC 2.4.2.21
   Nicotinate ribonucleotide + Dimethylbenzimidazole -> H+ + Niacin + alpha-Ribazole 5'-phosphate  (cytosol)

14. alpha-ribazole 5-phosphate phosphatase, EC 3.1.3.73
   H2O + alpha-Ribazole 5'-phosphate -> Phosphate + alpha-Ribazole  (cytosol)

Genes: 1078018_._5_._peg_._727, 1078018_._5_._peg_._2261, 1078018_._5_._peg_._207